SRR9275266.asm1 (Gibbons-Lab/2021_microbiome_course_data): Polyprenyl Metabolism
Organism: an organism or community that the file does not name
8 reactions and 4 genes.
The model file names no subsystems; reactions are grouped by the subsystem or pathway that their identifiers have in BiGG, VMH, KEGG or MetaCyc, so a group may be only a fragment of its pathway.

1. HMEDS
   2-C-methyl-D-erythritol 2,4-cyclodiphosphate + 2 Reduced ferredoxin -> 2 Oxidized ferredoxin + H2O + Hmbpp c  (cytosol)
   Genes: k79_96_32

2. HMEDR
   2 H+ + Hmbpp c + NADH -> H2O + Isopentenyl diphosphate + NAD+  (cytosol)
   Genes: k79_36_22

3. DCPDPS
   Farnesyl diphosphate + 7 Isopentenyl diphosphate -> (E,E,E,E,E,E,E,Z,Z) Decaprenyl diphosphate + 7 Diphosphate  (cytosol)

4. UDPDPS2
   (E,E,E,E,E,E,E,Z,Z) Decaprenyl diphosphate + Isopentenyl diphosphate + H+ -> Diphosphate + Undecaprenyl diphosphate  (cytosol)
   Genes: k79_144_19

5. Decaprenyl synthase (DPPS), EC 2.5.1.91
   Farnesyl diphosphate + 7 Isopentenyl diphosphate -> All trans Decaprenyl diphosphate + 7 Diphosphate  (cytosol)
   Genes: k79_144_19 or k79_197_6

6. Undecaprenyl-diphosphate synthase (UDPDPS)
   All trans Decaprenyl diphosphate + Isopentenyl diphosphate + H+ -> Diphosphate + Undecaprenyl diphosphate  (cytosol)
   Genes: k79_144_19

7. IPDPUDCT
   Geranylgeranyl diphosphate + 7 Isopentenyl diphosphate + H+ -> 7 Diphosphate + Undecaprenyl diphosphate  (cytosol)
   Genes: k79_144_19

8. 2C-methyl-D-erythritol 2,4 cyclodiphosphate dehydratase (MECDPDH)
   2-C-methyl-D-erythritol 2,4-cyclodiphosphate + H+ -> 1-hydroxy-2-methyl-2-(E)-butenyl 4-diphosphate + H2O  (cytosol)
   Genes: k79_96_32